Cardiolipin Biosynthesis CL(20:5(5Z,8Z,11Z,14Z,17Z)/18:1(9Z)/16:0/16:0) (SMP0241069)

Organism: Homo sapiens
Category: Metabolite Pathway / Metabolic

Description
Cardiolipin (CL) is an important component of the inner mitochondrial membrane where it constitutes about 20% of the total lipid composition. It is essential for the optimal function of numerous enzymes that are involved in mitochondrial energy metabolism (Wikipedia). Cardiolipin biosynthesis occurs mainly in the mitochondria, but there also exists an alternative synthesis route for CDP-diacylglycerol that takes place in the endoplasmic reticulum. This second route may supplement this pathway. All membrane-localized enzymes are coloured dark green in the image. First, dihydroxyacetone phosphate (or glycerone phosphate) from glycolysis is used by the cytosolic enzyme glycerol-3-phosphate dehydrogenase [NAD(+)] to synthesize sn-glycerol 3-phosphate. Second, the mitochondrial outer membrane enzyme glycerol-3-phosphate acyltransferase esterifies an acyl-group to the sn-1 position of sn-glycerol 3-phosphate to form 1-acyl-sn-glycerol 3-phosphate (lysophosphatidic acid or LPA). Third, the enzyme 1-acyl-sn-glycerol-3-phosphate acyltransferase converts LPA into phosphatidic acid (PA or 1,2-diacyl-sn-glycerol 3-phosphate) by esterifying an acyl-group to the sn-2 position of the glycerol backbone. PA is then transferred to the inner mitochondrial membrane to continue cardiolipin synthesis. Fourth, magnesium-dependent phosphatidate cytidylyltransferase catalyzes the conversion of PA into CDP-diacylglycerol. Fifth, CDP-diacylglycerol--glycerol-3-phosphate 3-phosphatidyltransferase synthesizes phosphatidylglycerophosphate (PGP). Sixth, phosphatidylglycerophosphatase and protein-tyrosine phosphatase dephosphorylates PGP to form phosphatidylglycerol (PG). Last, cardiolipin synthase catalyzes the synthesis of cardiolipin by transferring a phosphatidyl group from a second CDP-diacylglycerol to PG. It requires a divalent metal cation cofactor.

Proteins
Glycerol-3-phosphate dehydrogenase [NAD(+)], cytoplasmic (GPD1, P21695); 1-Acyl-sn-glycerol-3-phosphate acyltransferase epsilon (AGPAT5, Q9NUQ2); Phosphatidate cytidylyltransferase 2 (CDS2, O95674); CDP-diacylglycerol--glycerol-3-phosphate 3-phosphatidyltransferase, mitochondrial (PGS1, Q32NB8); Phosphatidylglycerophosphatase and protein-tyrosine phosphatase 1 (PTPMT1, Q8WUK0); Cardiolipin synthase (CRLS1, Q9UJA2); Glycerol-3-phosphate acyltransferase

Genes in the diagram
GPAM

Metabolites
CDP-DG(16:0/16:0); Coenzyme A; Cytidine monophosphate; Cytidine triphosphate; Dihydroxyacetone phosphate; Eicosapentaenoyl-CoA; Glycerol 3-phosphate; Hydrogen Ion; LysoPA(20:5(5Z,8Z,11Z,14Z,17Z)/0:0); NAD; NADH; Oleoyl-CoA; PA(20:5(5Z,8Z,11Z,14Z,17Z)/18:1(9Z)); PG(16:0/16:0); Phosphate; Pyrophosphate; Water

Reactions among these elements
1. Dihydroxyacetone phosphate + NADH => Glycerol 3-phosphate + NAD; catalysed by Glycerol-3-phosphate dehydrogenase [NAD(+)], cytoplasmic (GPD1)
2. Eicosapentaenoyl-CoA + Glycerol 3-phosphate => Coenzyme A + LysoPA(20:5(5Z,8Z,11Z,14Z,17Z)/0:0); catalysed by Glycerol-3-phosphate acyltransferase (GPAM)

References
PMID 16678169, PMID 21173190, PMID 22409430, PMID 18238778, PMID 16460752, PMID 24549054, PMID 7772607, PMID 14702039, PMID 17974005